SRR9206504.asm1 (Gibbons-Lab/2021_microbiome_course_data): Cysteine Metabolism
Organism: an organism or community that the file does not name
17 reactions and 29 genes.
The model file names no subsystems; reactions are grouped by the subsystem or pathway that their identifiers have in BiGG, VMH, KEGG or MetaCyc, so a group may be only a fragment of its pathway.

1. 3-sulfino-alanine transaminase (irreversible) (3SALATAi), EC 2.6.1.1
   3-Sulfino-L-alanine + 2-Oxoglutarate + H+ ⇌ 3-Sulfinopyruvate + L-Glutamate  (cytosol)
   Genes: k141_34_155 or k141_78_6

2. Alanyl aminopeptidase (cys-gly) (AMPTASECG), EC 3.4.11.1, 3.4.11.2, 3.4.11.23, 3.4.13.-, 3.4.13.18
   Cys Gly + H2O → L-Cysteine + Glycine  (cytosol)
   Genes: k141_33_74 or k141_85_118 or k141_91_170 or (k141_24_54 and k141_53_123)

3. Cysteine Desulfhydrase (CYSDS), EC 4.4.1.1, 4.4.1.28, 4.4.1.8
   L-Cysteine + H2O → Hydrogen sulfide + Ammonium + Pyruvate  (cytosol)
   Genes: k141_34_46 or k141_5_4 or k141_61_15 or k141_64_16 or k141_84_28

4. Cysteine synthase (CYSS), EC 2.5.1.47, 2.5.1.65
   O-Acetyl-L-serine + Hydrogen sulfide → Acetate + L-Cysteine + H+  (cytosol)
   Genes: k141_11_144 or k141_60_9 or k141_61_15

5. Cysteine desulfurase (CYSDSF)
   L-Cysteine ⇌ L-Alanine + Sulfur  (cytosol)
   Genes: k141_82_71

6. Cysteine transaminase (CYSTA), EC 2.6.1.1, 2.6.1.3
   2-Oxoglutarate + L-Cysteine → L-Glutamate + Mercaptopyruvate  (cytosol)
   Genes: k141_34_155 or k141_78_6 or k141_82_366

7. Cysteine synthase (CYSS_2), EC 2.5.1.47, 2.5.1.65
   O-Acetyl-L-serine + Hydrogen sulfide → Acetate + L-Cysteine + H+  (cytosol)
   Genes: k141_11_144

8. ASPA2
   3-Sulfino-L-alanine + 2-Oxoglutarate + H+ → 3-Sulfinopyruvate + L-Glutamate  (cytosol)
   Genes: k141_78_6

9. Sulfate adenyltransferase (SADT2), EC 2.7.7.4
   ATP + GTP + H2O + Sulfate → Adenosine 5'-phosphosulfate + GDP + Phosphate + Diphosphate  (cytosol)
   Genes: k141_29_74 and k141_29_75

10. Adenylyl-sulfate kinase (ADSK), EC 2.7.1.25
   Adenosine 5'-phosphosulfate + ATP → ADP + H+ + 3'-Phosphoadenylyl sulfate  (cytosol)
   Genes: k141_29_73 or k141_29_75 or (k141_29_74 and k141_29_75)

11. Phosphoadenylyl-sulfate reductase (thioredoxin) (PAPSR), EC 1.8.4.8
   3'-Phosphoadenylyl sulfate + Reduced thioredoxin → 2 H+ + Adenosine 3',5'-bisphosphate + Sulfite + Oxidized thioredoxin  (cytosol)
   Genes: k141_10_19 or k141_61_120 or k141_61_218

12. 3',5'-bisphosphate nucleotidase (BPNT), EC 3.1.3.7, 3.1.3.97
   H2O + Adenosine 3',5'-bisphosphate → AMP + Phosphate  (cytosol)
   Genes: k141_29_71

13. Sulfite reductase (NADPH2) (SULR), EC 1.8.1.2
   5 H+ + 3 NADPH + Sulfite → 3 H2O + Hydrogen sulfide + 3 NADP+  (cytosol)
   Genes: k141_33_129 or k141_40_3

14. Serine O-acetyltransferase (SERAT), EC 2.3.1.30
   Acetyl-CoA + L-Serine ⇌ O-Acetyl-L-serine + CoA  (cytosol)
   Genes: k141_29_51 or k141_53_241 or k141_66_15

15. Cysteine synthase  Thiosulfate (AHSERL4), EC 2.5.1.47, 2.5.1.49, 4.2.99.8
   O-Acetyl-L-serine + Reduced thioredoxin + Thiosulfate → Acetate + L-Cysteine + H+ + Sulfite + Oxidized thioredoxin  (cytosol)
   Genes: k141_11_144 or k141_61_15

16. O-acetyl-L-serine sulfhydrylase (SLCYSS), EC 2.5.1.47
   O-Acetyl-L-serine + Thiosulfate → Acetate + S-Sulfo-L-cysteine  (cytosol)
   Genes: k141_11_144 or k141_74_4

17. S-sulfo-L-cysteine sulfite lyase (SCYSSL)
   2 Reduced glutathione + S-Sulfo-L-cysteine → L-Cysteine + Oxidized glutathione + H+ + Sulfite  (cytosol)